Metabolic pathways - Pseudomonas sp. HS6 (part 8 of 9)
KEGG pathway pshs01100
Organism: Pseudomonas sp. HS6 (Prokaryotes > Bacteria > other Gammaproteobacteria > Pseudomonas)
Projected from a reference pathway through KEGG orthologs, so not all of it need apply to this organism.

[Further reactions]
- 2,5-Dioxopentanoate <=> 2-Oxoglutarate. 2,5-Dioxopentanoate + NAD+ + H2O <=> 2-Oxoglutarate + NADH + H+ (R11768, EC 1.2.1.-). Catalysed by alpha-ketoglutaric semialdehyde dehydrogenase: JJN09_03190.
- D-Glucarate <=> 2-Dehydro-3-deoxy-D-glucarate. D-Glucarate <=> 2-Dehydro-3-deoxy-D-glucarate + H2O (R08056, EC 4.2.1.40). Catalysed by glucarate dehydratase: gudD.
- L-Arabinonate <=> 2-Dehydro-3-deoxy-L-arabinonate. L-Arabinonate <=> 2-Dehydro-3-deoxy-L-arabinonate + H2O (R02522, EC 4.2.1.25). Catalysed by L-arabonate dehydrase: JJN09_26640.
- O-Succinyl-L-homoserine <=> L-Homocysteine. O-Succinyl-L-homoserine + Hydrogen sulfide <=> L-Homocysteine + Succinate (R01288, EC 2.5.1.-). Catalysed by O-succinylhomoserine sulfhydrylase: JJN09_23565.
- Toluate <=> cis-1,2-Dihydroxy-4-methylcyclohexa-3,5-diene-1-carboxylate. Toluate + Oxygen + NADPH + H+ <=> cis-1,2-Dihydroxy-4-methylcyclohexa-3,5-diene-1-carboxylate + NADP+ (R05291, EC 1.14.12.-). Catalysed by benzoate/toluate 1,2-dioxygenase subunit alpha: benA; benzoate/toluate 1,2-dioxygenase subunit beta: benB; benzoate/toluate 1,2-dioxygenase reductase component: JJN09_12605.
- cis-1,2-Dihydroxy-4-methylcyclohexa-3,5-diene-1-carboxylate <=> 4-Methylcatechol. cis-1,2-Dihydroxy-4-methylcyclohexa-3,5-diene-1-carboxylate + NADP+ <=> 4-Methylcatechol + CO2 + NADPH + H+ (R05293, EC 1.3.1.67). Catalysed by dihydroxycyclohexadiene carboxylate dehydrogenase: JJN09_12610.
- Indole-3-acetaldehyde <=> Indole-3-acetate. Indole-3-acetaldehyde + NAD+ + H2O <=> Indole-3-acetate + NADH + H+ (R02678, EC 1.2.1.3). Catalysed by aldehyde dehydrogenase (NAD+): JJN09_12445.
- (Indol-3-yl)acetamide <=> Indole-3-acetate. (Indol-3-yl)acetamide + H2O <=> Indole-3-acetate + Ammonia (R03096, EC 3.5.1.4). Catalysed by amidase: JJN09_00845, JJN09_07425, JJN09_08760.
- 3-Indoleacetonitrile <=> Indole-3-acetate. 3-Indoleacetonitrile + 2 H2O <=> Indole-3-acetate + Ammonia (R03093, EC 3.5.5.1). Catalysed by nitrilase: JJN09_06400.
- 4-Hydroxybenzoyl-CoA <=> 4-Hydroxybenzoate. 4-Hydroxybenzoyl-CoA + H2O <=> 4-Hydroxybenzoate + CoA (R01301, EC 3.1.2.23). Catalysed by 4-hydroxybenzoyl-CoA thioesterase: ybgC (JJN09_14175).
- 3,4-Dihydroxyphenylacetaldehyde <=> 3,4-Dihydroxyphenylacetate. 3,4-Dihydroxyphenylacetaldehyde + NAD+ + H2O <=> 3,4-Dihydroxyphenylacetate + NADH + H+ (R03300, EC 1.2.1.39). Catalysed by phenylacetaldehyde dehydrogenase: JJN09_10930.
- 3-Hydroxyanthranilate <=> Cinnavalininate. 2 3-Hydroxyanthranilate + 4 Oxygen <=> Cinnavalininate + 2 Superoxide + 2 Hydrogen peroxide + 2 H+ (R02670, EC 1.11.1.21, 1.11.1.6). Catalysed by catalase: JJN09_09400, katB (JJN09_22135), JJN09_23035, katE (JJN09_26260); catalase-peroxidase: katG.
- Nicotinate D-ribonucleotide <=> Nicotinate. Nicotinate D-ribonucleotide + Diphosphate + ADP + Orthophosphate <=> Nicotinate + 5-Phospho-alpha-D-ribose 1-diphosphate + ATP + H2O + H+ (R01724, EC 6.3.4.21). Catalysed by nicotinate phosphoribosyltransferase: pncB (JJN09_15720).
- Nicotinate <=> Nicotinamide. Nicotinamide + H2O <=> Nicotinate + Ammonia (R01268, EC 3.5.1.19). Catalysed by nicotinamidase/pyrazinamidase: pncA (JJN09_04975).
- Nicotinate D-ribonucleotide <=> Deamino-NAD+. Deamino-NAD+ + H2O <=> AMP + Nicotinate D-ribonucleotide (R03004, EC 3.6.1.22, 3.6.1.9). Catalysed by NAD+ diphosphatase: nudC (JJN09_05005); nucleoside triphosphate diphosphatase: mazG.
- Nicotinate D-ribonucleotide <=> Nicotinate D-ribonucleoside. Nicotinate D-ribonucleotide + H2O <=> Nicotinate D-ribonucleoside + Orthophosphate (R03346, EC 3.1.3.5). Catalysed by 5'-nucleotidase: JJN09_05710, JJN09_17925; 5'/3'-nucleotidase: surE, JJN09_05465.
- NAD+ <=> NADP+. ATP + NAD+ <=> ADP + NADP+ (R00104, EC 2.7.1.23). Catalysed by NAD+ kinase: JJN09_11825.
- NAD+ <=> NADP+. NADPH + NAD+ <=> NADP+ + NADH (R00112, EC 1.6.1.1). Catalysed by NAD(P) transhydrogenase: sthA (JJN09_10730).
- NAD+ <=> NADP+. NADPH + NAD+ + H+ <=> NADP+ + NADH + H+ (R13176, EC 7.1.1.1). Catalysed by proton-translocating NAD(P)+ transhydrogenase subunit alpha: JJN09_26505, JJN09_26510; proton-translocating NAD(P)+ transhydrogenase subunit beta: JJN09_26500.
- dGDP <=> dGTP. dGTP + Pyruvate <=> dGDP + Phosphoenolpyruvate (R01858, EC 2.7.1.40). Catalysed by pyruvate kinase: pyk.
- dGDP <=> dGMP. ATP + dGMP <=> ADP + dGDP (R02090, EC 2.7.4.8). Catalysed by guanylate kinase: gmk.
- dCDP <=> dCMP. ATP + dCMP <=> ADP + dCDP (R01665, EC 2.7.4.25). Catalysed by CMP/dCMP kinase: cmk.
- 4-Methyl-2-oxopentanoate <=> L-Leucine. L-Leucine + H2O + NAD+ <=> 4-Methyl-2-oxopentanoate + Ammonia + NADH + H+ (R01088, EC 1.4.1.9). Catalysed by leucine dehydrogenase: JJN09_02760.
- Links Enzyme N6-(lipoyl)lysine + 4-Methyl-2-oxopentanoate and [Dihydrolipoyllysine-residue (2-methylpropanoyl)transferase] S-(3-methylbutanoyl)dihydrolipoyllysine. 4-Methyl-2-oxopentanoate + Enzyme N6-(lipoyl)lysine <=> [Dihydrolipoyllysine-residue (2-methylpropanoyl)transferase] S-(3-methylbutanoyl)dihydrolipoyllysine + CO2 (R01702, EC 1.2.4.4). Catalysed by 2-oxoisovalerate dehydrogenase E1 component subunit alpha: JJN09_08470; 2-oxoisovalerate dehydrogenase E1 component subunit beta: JJN09_08475.
- GDP-mannose <=> GDP-D-mannuronate. GDP-mannose + H2O + 2 NAD+ <=> GDP-D-mannuronate + 2 NADH + 2 H+ (R00880, EC 1.1.1.132). Catalysed by GDP-mannose 6-dehydrogenase: JJN09_02540.
- GDP-D-mannuronate <=> (beta-D-Mannuronate)n. GDP-D-mannuronate + (beta-D-Mannuronate)n <=> (beta-D-Mannuronate)n + GDP (R08692, EC 2.4.1.33). Catalysed by mannuronan synthase: alg8 (JJN09_02545); mannuronan synthase: JJN09_02550.
- (beta-D-Mannuronate)n <=> (Alginate)n (R08693, EC 5.1.3.37). Catalysed by mannuronan 5-epimerase: algG (JJN09_02565).
- (Alginate)n <=> Oligouronide with 4-deoxy-alpha-L-erythro-hex-4-enopyranuronosyl group (R03706, EC 4.2.2.3). Catalysed by poly(beta-D-mannuronate) lyase: JJN09_02575.
- L-Alanine <=> D-Alanine (R00401, EC 5.1.1.1). Catalysed by alanine racemase: alr (JJN09_19170).
- (1R,6S)-1,6-Dihydroxycyclohexa-2,4-diene-1-carboxylate <=> Benzoate. Benzoate + NADPH + H+ + Oxygen <=> (1R,6S)-1,6-Dihydroxycyclohexa-2,4-diene-1-carboxylate + NADP+ (R05622, EC 1.14.12.10). Catalysed by benzoate/toluate 1,2-dioxygenase subunit alpha: benA; benzoate/toluate 1,2-dioxygenase subunit beta: benB; benzoate/toluate 1,2-dioxygenase reductase component: JJN09_12605.
- Formate <=> CO2. Formate + NAD+ <=> H+ + CO2 + NADH (R00519, EC 1.17.1.9). Catalysed by formate dehydrogenase major subunit: fdnG (JJN09_05785); formate dehydrogenase iron-sulfur subunit: fdxH (JJN09_05780); formate dehydrogenase subunit gamma: JJN09_05775.
- L-Citrulline <=> L-Arginine. L-Arginine + H2O <=> L-Citrulline + Ammonia (R00552, EC 3.5.3.6). Catalysed by arginine deiminase: arcA (JJN09_14280).
- 4-Guanidinobutanamide <=> 4-Guanidinobutanoate. 4-Guanidinobutanamide + H2O <=> 4-Guanidinobutanoate + Ammonia (R03180, EC 3.5.1.4). Catalysed by amidase: JJN09_00845, JJN09_07425, JJN09_08760.
- 4-Guanidinobutanoate <=> 4-Aminobutanoate. 4-Guanidinobutanoate + H2O <=> 4-Aminobutanoate + Urea (R01990, EC 3.5.3.7). Catalysed by guanidinobutyrase: speB (JJN09_00035).
- 4-Guanidinobutanal <=> 4-Guanidinobutanoate. 4-Guanidinobutanal + NAD+ + H2O <=> 4-Guanidinobutanoate + NADH + H+ (R03177, EC 1.2.1.54). Catalysed by 4-guanidinobutyraldehyde dehydrogenase / NAD-dependent aldehyde dehydrogenase: JJN09_11460, JJN09_19240.
- L-Arginine <=> 5-Guanidino-2-oxopentanoate. L-Arginine + Pyruvate <=> 5-Guanidino-2-oxopentanoate + L-Alanine (R08197, EC 2.6.1.84). Catalysed by arginine:pyruvate transaminase: JJN09_04920.
- Indole <=> L-Tryptophan. L-Serine + Indole <=> L-Tryptophan + H2O (R00674, EC 4.2.1.20). Catalysed by tryptophan synthase alpha chain: JJN09_26455; tryptophan synthase beta chain: trpB.
- 3-Dehydroshikimate <=> Shikimate. Shikimate + PQQ <=> 3-Dehydroshikimate + PQQH2 (R02415, EC 1.1.5.8). Catalysed by quinate dehydrogenase (quinone): JJN09_05715.
- 3-Dehydroshikimate <=> Shikimate. Shikimate + NAD+ <=> 3-Dehydroshikimate + NADH + H+ (R06847, EC 1.1.1.24). Catalysed by quinate/shikimate dehydrogenase (NAD+): JJN09_22230.
- Pyridoxal phosphate <=> Pyridoxamine phosphate. Pyridoxamine phosphate + H2O + Oxygen <=> Pyridoxal phosphate + Ammonia + Hydrogen peroxide (R00277, EC 1.4.3.5). Catalysed by pyridoxamine 5'-phosphate oxidase: pdxH.
- Pyridoxamine phosphate <=> Pyridoxamine. ATP + Pyridoxamine <=> ADP + Pyridoxamine phosphate (R02493, EC 2.7.1.35). Catalysed by pyridoxine kinase: pdxY.
- D-Glucono-1,5-lactone <=> beta-D-Glucose. beta-D-Glucose + NAD+ <=> D-Glucono-1,5-lactone + NADH + H+ (R01520, EC 1.1.1.47). Catalysed by glucose 1-dehydrogenase: JJN09_23230.
- D-Glucono-1,5-lactone <=> beta-D-Glucose. beta-D-Glucose + NADP+ <=> D-Glucono-1,5-lactone + NADPH + H+ (R01521, EC 1.1.1.47). Catalysed by glucose 1-dehydrogenase: JJN09_23230.
- D-Glucono-1,5-lactone <=> D-Glucose. D-Glucose + Ubiquinone <=> D-Glucono-1,5-lactone + Ubiquinol (R06620, EC 1.1.5.2). Catalysed by quinoprotein glucose dehydrogenase: JJN09_13260.
- D-Gluconic acid <=> 6-Phospho-D-gluconate. ATP + D-Gluconic acid <=> ADP + 6-Phospho-D-gluconate (R01737, EC 2.7.1.12). Catalysed by gluconokinase: JJN09_14530.
- Tryptamine <=> Indole-3-acetaldehyde. Tryptamine + H2O + Oxygen <=> Indole-3-acetaldehyde + Ammonia + Hydrogen peroxide (R02173, EC 1.4.3.4). Catalysed by monoamine oxidase: JJN09_21030.
- Androstenedione <=> Androsta-1,4-diene-3,17-dione. Androstenedione + Acceptor <=> Androsta-1,4-diene-3,17-dione + Reduced acceptor (R09884, EC 1.3.99.4). Catalysed by 3-oxosteroid 1-dehydrogenase: JJN09_05480.
- Androsta-1,4-diene-3,17-dione <=> 9alpha-Hydroxyandrosta-1,4-diene-3,17-dione. Androsta-1,4-diene-3,17-dione + 2 Reduced ferredoxin + 2 H+ + Oxygen <=> 9alpha-Hydroxyandrosta-1,4-diene-3,17-dione + 2 Oxidized ferredoxin + H2O (R09860, EC 1.14.15.30). Catalysed by 3-ketosteroid 9alpha-monooxygenase subunit A: JJN09_05450; 3-ketosteroid 9alpha-monooxygenase subunit B: JJN09_05500.
- 3-Hydroxy-9,10-secoandrosta-1,3,5(10)-triene-9,17-dione <=> 3,4-Dihydroxy-9,10-secoandrosta-1,3,5(10)-triene-9,17-dione. 3-Hydroxy-9,10-secoandrosta-1,3,5(10)-triene-9,17-dione + Reduced FMN + Oxygen <=> 3,4-Dihydroxy-9,10-secoandrosta-1,3,5(10)-triene-9,17-dione + FMN + H2O (R09819, EC 1.14.14.12). Catalysed by 3-hydroxy-9,10-secoandrosta-1,3,5(10)-triene-9,17-dione monooxygenase: JJN09_05520; 3-hydroxy-9,10-secoandrosta-1,3,5(10)-triene-9,17-dione monooxygenase reductase component: JJN09_07450.
- 3,4-Dihydroxy-9,10-secoandrosta-1,3,5(10)-triene-9,17-dione <=> 3-Hydroxy-5,9,17-trioxo-4,5:9,10-disecoandrosta-1(10),2-dien-4-oate. 3,4-Dihydroxy-9,10-secoandrosta-1,3,5(10)-triene-9,17-dione + Oxygen <=> 3-Hydroxy-5,9,17-trioxo-4,5:9,10-disecoandrosta-1(10),2-dien-4-oate (R04597, EC 1.13.11.25). Catalysed by 3,4-dihydroxy-9,10-secoandrosta-1,3,5(10)-triene-9,17-dione 4,5-dioxygenase: JJN09_05530.
- 3-Hydroxy-5,9,17-trioxo-4,5:9,10-disecoandrosta-1(10),2-dien-4-oate <=> 3-[(3aS,4S,7aS)-7a-Methyl-1,5-dioxo-octahydro-1H-inden-4-yl]propanoate. 3-Hydroxy-5,9,17-trioxo-4,5:9,10-disecoandrosta-1(10),2-dien-4-oate + H2O <=> 3-[(3aS,4S,7aS)-7a-Methyl-1,5-dioxo-octahydro-1H-inden-4-yl]propanoate + (2Z,4Z)-2-Hydroxyhexa-2,4-dienoate (R09883, EC 3.7.1.17). Catalysed by 4,5:9,10-diseco-3-hydroxy-5,9,17-trioxoandrosta-1(10),2-diene-4-oate hydrolase: JJN09_05420.
- 3-[(3aS,4S,7aS)-7a-Methyl-1,5-dioxo-octahydro-1H-inden-4-yl]propanoate <=> 3-[(3aS,4S,7aS)-7a-Methyl-1,5-dioxo-octahydro-1H-inden-4-yl]propanoyl-CoA. ATP + 3-[(3aS,4S,7aS)-7a-Methyl-1,5-dioxo-octahydro-1H-inden-4-yl]propanoate + CoA <=> AMP + Diphosphate + 3-[(3aS,4S,7aS)-7a-Methyl-1,5-dioxo-octahydro-1H-inden-4-yl]propanoyl-CoA (R10769, EC 6.2.1.41). Catalysed by HIP---CoA ligase: JJN09_05490.
- Thymine <=> Thymidine. Thymidine + Orthophosphate <=> Thymine + 2-Deoxy-D-ribose 1-phosphate (R01570, EC 2.4.2.2). Catalysed by purine/pyrimidine-nucleoside phosphorylase: JJN09_18185.
- dTTP <=> dTMP. dTTP + H2O <=> dTMP + Diphosphate (R11323, EC 3.6.1.9, 3.6.1.-). Catalysed by nucleoside triphosphate diphosphatase: mazG; nucleoside triphosphate pyrophosphatase: maf.
- dTMP <=> Thymine. dTMP + H2O <=> Thymine + 2-Deoxy-D-ribose 1-phosphate (R12956, EC 3.2.2.10). Catalysed by pyrimidine/purine-5'-nucleotide nucleosidase: JJN09_07775.
- Thymidine <=> dTMP. dTMP + H2O <=> Thymidine + Orthophosphate (R01569, EC 3.1.3.5). Catalysed by 5'-nucleotidase: JJN09_05710, JJN09_17925; 5'/3'-nucleotidase: surE, JJN09_05465.
- 7,8-Diaminononanoate <=> 8-Amino-7-(carboxyamino)nonanoate. 7,8-Diaminononanoate + CO2 <=> 8-Amino-7-(carboxyamino)nonanoate (R12933, EC 6.3.3.3). Catalysed by dethiobiotin synthetase: bioD.
- 3-Hydroxypimeloyl-CoA <=> 3-Oxopimeloyl-CoA. 3-Hydroxypimeloyl-CoA + NAD+ <=> 3-Oxopimeloyl-CoA + NADH + H+ (R05305, EC 1.1.1.35). Catalysed by 3-hydroxyacyl-CoA dehydrogenase / enoyl-CoA hydratase / 3-hydroxybutyryl-CoA epimerase: JJN09_28895; 3-hydroxyacyl-CoA dehydrogenase / enoyl-CoA hydratase / 3-hydroxybutyryl-CoA epimerase / enoyl-CoA isomerase: fadB.
- 3-Oxopimeloyl-CoA <=> Glutaryl-CoA. 3-Oxopimeloyl-CoA + CoA <=> Glutaryl-CoA + Acetyl-CoA (R05586, EC 2.3.1.16). Catalysed by acetyl-CoA acyltransferase: JJN09_05400, JJN09_05570, fadA, JJN09_17505.
- Biotin <=> Biotinyl-5'-AMP. ATP + Biotin <=> Diphosphate + Biotinyl-5'-AMP (R01074, EC 6.3.4.15). Catalysed by BirA family transcriptional regulator, biotin operon repressor / biotin---[acetyl-CoA-carboxylase] ligase: birA (JJN09_29380).
- Biotinyl-5'-AMP <=> Holo-[carboxylase]. Biotinyl-5'-AMP + Apo-[carboxylase] <=> AMP + Holo-[carboxylase] (R05145, EC 6.3.4.15). Catalysed by BirA family transcriptional regulator, biotin operon repressor / biotin---[acetyl-CoA-carboxylase] ligase: birA.
- (S)-Allantoin <=> (R)(-)-Allantoin (R03925, EC 5.1.99.3). Catalysed by allantoin racemase: JJN09_27355.
- (S)-Ureidoglycolate <=> Urea. (S)-Ureidoglycolate <=> Glyoxylate + Urea (R00776, EC 4.3.2.3). Catalysed by ureidoglycolate lyase: JJN09_28715.
- Urea <=> HCO3-. Urea + 2 H2O <=> HCO3- + 2 Ammonia (R13420, EC 3.5.1.5). Catalysed by urease subunit alpha: ureC (JJN09_15555); urease subunit beta: JJN09_15550; urease subunit gamma: ureA (JJN09_15535).
- HCO3- <=> CO2. HCO3- + H+ <=> CO2 + H2O (R10092, EC 4.2.1.1). Catalysed by carbonic anhydrase: JJN09_08025, JJN09_26340, can (JJN09_27840).
- alpha-Maltose 1-phosphate <=> Amylose. alpha-Maltose 1-phosphate + Amylose(n) <=> Orthophosphate + Amylose(n+2) (R09994, EC 2.4.99.16). Catalysed by starch synthase (maltosyl-transferring): JJN09_06585.
- Starch <=> Dextrin. Starch <=> Dextrin + Maltose (R02112, EC 3.2.1.1). Catalysed by maltose alpha-D-glucosyltransferase / alpha-amylase: treS (JJN09_06580).
- Maltodextrin <=> Maltose. Maltodextrin + H2O <=> Maltose (R11262, EC 3.2.1.1). Catalysed by maltose alpha-D-glucosyltransferase / alpha-amylase: treS.
- Maltose <=> alpha,alpha-Trehalose (R01557, EC 5.4.99.16). Catalysed by maltose alpha-D-glucosyltransferase / alpha-amylase: treS.
- Maltose <=> D-Glucose. Amylose + n D-Glucose <=> n Maltose (R05196, EC 2.4.1.25). Catalysed by 4-alpha-glucanotransferase: malQ.
- S-Adenosyl-L-homocysteine <=> S-Inosyl-L-homocysteine. S-Adenosyl-L-homocysteine + H2O <=> S-Inosyl-L-homocysteine + Ammonia (R00193, EC 3.5.4.28). Catalysed by 5-methylthioadenosine/S-adenosylhomocysteine deaminase: JJN09_17585.
- Tetrahydrobiopterin <=> 4a-Hydroxytetrahydrobiopterin. L-Phenylalanine + Tetrahydrobiopterin + Oxygen <=> L-Tyrosine + 4a-Hydroxytetrahydrobiopterin (R07211, EC 1.14.16.1). Catalysed by phenylalanine-4-hydroxylase: JJN09_29185.
- 4a-Hydroxytetrahydrobiopterin <=> Dihydrobiopterin. 4a-Hydroxytetrahydrobiopterin <=> Dihydrobiopterin + H2O (R04734, EC 4.2.1.96). Catalysed by 4a-hydroxytetrahydrobiopterin dehydratase: JJN09_29180.
- Tetrahydrobiopterin <=> 7,8-Dihydrobiopterin. Tetrahydrobiopterin + NADP+ <=> 7,8-Dihydrobiopterin + NADPH + H+ (R11765, EC 1.5.1.3). Catalysed by dihydrofolate reductase: JJN09_21405.
- O-Acetyl-L-serine <=> S-Sulfo-L-cysteine. O-Acetyl-L-serine + Thiosulfate <=> S-Sulfo-L-cysteine + Acetate (R03132, EC 2.5.1.144). Catalysed by S-sulfo-L-cysteine synthase (O-acetyl-L-serine-dependent): cysM (JJN09_16820).
- Naringenin <=> Naringenin 7-O-beta-D-glucoside. Naringenin 7-O-beta-D-glucoside + H2O <=> Naringenin + beta-D-Glucose (R13081, EC 3.2.1.21). Catalysed by beta-glucosidase: bglX.
- Tyramine <=> 4-Hydroxyphenylacetaldehyde. Tyramine + H2O + Oxygen <=> 4-Hydroxyphenylacetaldehyde + Ammonia + Hydrogen peroxide (R02382, EC 1.4.3.4). Catalysed by monoamine oxidase: JJN09_21030.
- (S)-4-Hydroxymandelonitrile <=> Dhurrin. Dhurrin + H2O <=> (S)-4-Hydroxymandelonitrile + beta-D-Glucose (R10035, EC 3.2.1.21). Catalysed by beta-glucosidase: bglX.
- Galactosylceramide <=> Sulfatide. Sulfatide + H2O <=> Galactosylceramide + Sulfate (R04856, EC 3.1.6.1). Catalysed by arylsulfatase: JJN09_06715, JJN09_27710.
- Reduced FMN <=> FMN. Reduced FMN + NADP+ <=> FMN + NADPH + H+ (R05706, EC 1.5.1.38). Catalysed by FMN reductase: msuE, ssuE.
- Reduced FMN <=> Dimethylbenzimidazole. Reduced FMN + Oxygen <=> Dimethylbenzimidazole + D-Erythrose 4-phosphate + H2O (R09083, EC 1.13.11.79). Catalysed by 5,6-dimethylbenzimidazole synthase: bluB (JJN09_24925).
- Reduced FMN <=> Prenylated FMNH2. Dimethylallyl phosphate + Reduced FMN <=> Prenylated FMNH2 + Orthophosphate (R11225, EC 2.5.1.129). Catalysed by flavin prenyltransferase: JJN09_08355, ubiX.
- Methylamine <=> Formaldehyde. Methylamine + H2O + 2 Amicyanin <=> Formaldehyde + Ammonia + 2 Reduced amicyanin + 2 H+ (R00606, EC 1.4.9.1). Catalysed by quinohemoprotein amine dehydrogenase: peaA (JJN09_10915).
- Formaldehyde <=> Formate. Formaldehyde + NAD+ + H2O <=> Formate + NADH + H+ (R00604, EC 1.2.1.46). Catalysed by glutathione-independent formaldehyde dehydrogenase: fdhA (JJN09_20645).
- S-(Hydroxymethyl)glutathione <=> S-Formylglutathione. S-(Hydroxymethyl)glutathione + NAD+ <=> S-Formylglutathione + NADH + H+ (R06983, EC 1.1.1.284). Catalysed by S-(hydroxymethyl)glutathione dehydrogenase / alcohol dehydrogenase: JJN09_01735.
- S-Formylglutathione <=> Formate. S-Formylglutathione + H2O <=> Formate + Glutathione (R00527, EC 3.1.2.12). Catalysed by S-formylglutathione hydrolase: fghA (JJN09_01730).
- 5,6,7,8-Tetrahydromethanopterin + Formaldehyde <=> 5,10-Methylenetetrahydromethanopterin. 5,6,7,8-Tetrahydromethanopterin + Formaldehyde <=> 5,10-Methylenetetrahydromethanopterin + H2O (R08058, EC 4.2.1.147). Catalysed by 5,6,7,8-tetrahydromethanopterin hydro-lyase: fae (JJN09_07685).
- Molybdoenzyme molybdenum cofactor <=> Guanylyl molybdenum cofactor. Molybdoenzyme molybdenum cofactor + GTP <=> Guanylyl molybdenum cofactor + Diphosphate (R11581, EC 2.7.7.77). Catalysed by molybdenum cofactor guanylyltransferase: mobA (JJN09_18135).
- Molybdoenzyme molybdenum cofactor <=> Cytidylyl molybdenum cofactor. Molybdoenzyme molybdenum cofactor + CTP <=> Cytidylyl molybdenum cofactor + Diphosphate (R11582, EC 2.7.7.76). Catalysed by molybdenum cofactor cytidylyltransferase: JJN09_17115.
- Dopamine <=> 3,4-Dihydroxyphenylacetaldehyde. Dopamine + H2O + Oxygen <=> 3,4-Dihydroxyphenylacetaldehyde + Ammonia + Hydrogen peroxide (R04300, EC 1.4.3.4). Catalysed by monoamine oxidase: JJN09_21030.
- 3-Methoxytyramine <=> 3-Methoxy-4-hydroxyphenylacetaldehyde. 3-Methoxytyramine + H2O + Oxygen <=> 3-Methoxy-4-hydroxyphenylacetaldehyde + Hydrogen peroxide + Ammonia (R04890, EC 1.4.3.4). Catalysed by monoamine oxidase: JJN09_21030.
- 5-Oxoproline <=> L-Glutamate. ATP + 5-Oxoproline + 2 H2O <=> ADP + Orthophosphate + L-Glutamate (R00251, EC 3.5.2.9). Catalysed by 5-oxoprolinase (ATP-hydrolysing) subunit A: JJN09_00305, JJN09_12250; 5-oxoprolinase (ATP-hydrolysing) subunit B: JJN09_00300; 5-oxoprolinase (ATP-hydrolysing) subunit C: JJN09_00295.
- Propanoate <=> Propanoyl-CoA. ATP + Propanoate + CoA <=> AMP + Diphosphate + Propanoyl-CoA (R00925, EC 6.2.1.1). Catalysed by acetyl-CoA synthetase: JJN09_05060, acs.
- myo-Inositol 4-phosphate <=> myo-Inositol. myo-Inositol 4-phosphate + H2O <=> myo-Inositol + Orthophosphate (R01186, EC 3.1.3.25). Catalysed by myo-inositol-1(or 4)-monophosphatase: JJN09_13055.
- Agmatine <=> N-Carbamoylputrescine. Agmatine + H2O <=> N-Carbamoylputrescine + Ammonia (R01416, EC 3.5.3.12). Catalysed by agmatine deiminase: aguA (JJN09_11595), JJN09_12855, JJN09_12870, aguA (JJN09_25480).
- N-Carbamoylputrescine <=> Putrescine. N-Carbamoylputrescine + H2O <=> Putrescine + CO2 + Ammonia (R01152, EC 3.5.1.53). Catalysed by N-carbamoylputrescine amidase: aguB (JJN09_12860).
- 4-Aminobutyraldehyde <=> 4-Aminobutanoate. 4-Aminobutyraldehyde + NADP+ + H2O <=> 4-Aminobutanoate + NADPH + H+ (R01986, EC 1.2.1.3). Catalysed by aldehyde dehydrogenase (NAD+): JJN09_12445.
- 4-Aminobutyraldehyde <=> 4-Aminobutanoate. 4-Aminobutyraldehyde + NAD+ + H2O <=> 4-Aminobutanoate + NADH + H+ (R02549, EC 1.2.1.19, 1.2.1.3, 1.2.1.-). Catalysed by aldehyde dehydrogenase (NAD+): JJN09_12445; aminobutyraldehyde dehydrogenase: JJN09_02105, JJN09_02130; 4-guanidinobutyraldehyde dehydrogenase / NAD-dependent aldehyde dehydrogenase: JJN09_11460, JJN09_19240.
- Putrescine <=> 4-Aminobutyraldehyde. Putrescine + Pyruvate <=> 4-Aminobutyraldehyde + L-Alanine (R08714, EC 2.6.1.113). Catalysed by putrescine---pyruvate transaminase: JJN09_18495, JJN09_22395.
- L-Noradrenaline <=> 3,4-Dihydroxymandelaldehyde. L-Noradrenaline + H2O + Oxygen <=> 3,4-Dihydroxymandelaldehyde + Ammonia + Hydrogen peroxide (R02532, EC 1.4.3.4). Catalysed by monoamine oxidase: JJN09_21030.
- 3,4-Dihydroxymandelaldehyde <=> L-Adrenaline. L-Adrenaline + H2O + Oxygen <=> 3,4-Dihydroxymandelaldehyde + Methylamine + Hydrogen peroxide (R02919, EC 1.4.3.4). Catalysed by monoamine oxidase: JJN09_21030.
- L-Metanephrine <=> 3-Methoxy-4-hydroxyphenylglycolaldehyde. L-Metanephrine + H2O + Oxygen <=> 3-Methoxy-4-hydroxyphenylglycolaldehyde + Hydrogen peroxide + Methylamine (R04894, EC 1.4.3.4). Catalysed by monoamine oxidase: JJN09_21030.
- 3,4-Dihydroxymandelaldehyde <=> 3,4-Dihydroxyphenylethyleneglycol. 3,4-Dihydroxyphenylethyleneglycol + NAD+ <=> 3,4-Dihydroxymandelaldehyde + NADH + H+ (R04880, EC 1.1.1.1). Catalysed by S-(hydroxymethyl)glutathione dehydrogenase / alcohol dehydrogenase: JJN09_01735; alcohol dehydrogenase: yiaY (JJN09_00765).
- L-Normetanephrine <=> 3-Methoxy-4-hydroxyphenylglycolaldehyde. L-Normetanephrine + H2O + Oxygen <=> 3-Methoxy-4-hydroxyphenylglycolaldehyde + Ammonia + Hydrogen peroxide (R04893, EC 1.4.3.4). Catalysed by monoamine oxidase: JJN09_21030.
- Creatinine <=> N-Methylhydantoin. Creatinine + H2O <=> N-Methylhydantoin + Ammonia (R02922, EC 3.5.4.21). Catalysed by cytosine/creatinine deaminase: codA.
- L-Glutamate 5-semialdehyde <=> L-Glutamate. L-Glutamate 5-semialdehyde + NAD+ + H2O <=> L-Glutamate + NADH + H+ (R00245, EC 1.2.1.88). Catalysed by RHH-type transcriptional regulator, proline utilization regulon repressor / proline dehydrogenase / delta 1-pyrroline-5-carboxylate dehydrogenase: putA.
- 3'-Phosphoadenylyl sulfate <=> Adenylyl sulfate. 3'-Phosphoadenylyl sulfate + H2O <=> Adenylyl sulfate + Orthophosphate (R00508, EC 3.1.3.7). Catalysed by 3'(2'), 5'-bisphosphate nucleotidase: cysQ (JJN09_25510).
- sn-Glycerol 3-phosphate <=> Glycerone phosphate. sn-Glycerol 3-phosphate + NAD+ <=> Glycerone phosphate + NADH + H+ (R00842, EC 1.1.1.94). Catalysed by glycerol-3-phosphate dehydrogenase (NAD(P)+): JJN09_16875.
- sn-Glycerol 3-phosphate <=> Glycerone phosphate. sn-Glycerol 3-phosphate + NADP+ <=> Glycerone phosphate + NADPH + H+ (R00844, EC 1.1.1.94). Catalysed by glycerol-3-phosphate dehydrogenase (NAD(P)+): JJN09_16875.
- sn-Glycerol 3-phosphate <=> Glycerol. ATP + Glycerol <=> ADP + sn-Glycerol 3-phosphate (R00847, EC 2.7.1.30). Catalysed by glycerol kinase: glpK (JJN09_13535).
- sn-Glycerol 3-phosphate <=> Glycerone phosphate. sn-Glycerol 3-phosphate + FAD <=> Glycerone phosphate + FADH2 (R00848, EC 1.1.5.3). Catalysed by glycerol-3-phosphate dehydrogenase: JJN09_03685, glpD (JJN09_13525).
- sn-Glycerol 3-phosphate <=> 1-Acyl-sn-glycerol 3-phosphate. Acyl phosphate + sn-Glycerol 3-phosphate <=> 1-Acyl-sn-glycerol 3-phosphate + Orthophosphate (R12241, EC 2.3.1.275). Catalysed by acyl phosphate:glycerol-3-phosphate acyltransferase: plsY (JJN09_20330).
- Acylglycerone phosphate <=> O-Alkylglycerone phosphate. Acylglycerone phosphate + Long-chain alcohol <=> O-Alkylglycerone phosphate + Long-chain acid anion (R04311, EC 2.5.1.26). Catalysed by alkyldihydroxyacetonephosphate synthase: JJN09_03690.
- 1,2-Diacyl-sn-glycerol <=> Phosphatidate. ATP + 1,2-Diacyl-sn-glycerol <=> ADP + Phosphatidate (R02240, EC 2.7.1.107). Catalysed by diacylglycerol kinase (ATP): JJN09_01405.
- N-Acetyl-D-glucosamine 6-phosphate <=> D-Glucosamine 6-phosphate. N-Acetyl-D-glucosamine 6-phosphate + H2O <=> D-Glucosamine 6-phosphate + Acetate (R02059, EC 3.5.1.25). Catalysed by N-acetylglucosamine-6-phosphate deacetylase: nagA (JJN09_02310).
- 3-(Methylthio)propanoate <=> 1,2-Dihydroxy-5-(methylthio)pent-1-en-3-one. 1,2-Dihydroxy-5-(methylthio)pent-1-en-3-one + Oxygen <=> 3-(Methylthio)propanoate + Formate + CO (R07363, EC 1.13.11.53). Catalysed by 1,2-dihydroxy-3-keto-5-methylthiopentene dioxygenase: JJN09_28820.
- Ethanolamine <=> Acetaldehyde. Ethanolamine <=> Acetaldehyde + Ammonia (R00749, EC 4.3.1.7). Catalysed by ethanolamine ammonia-lyase large subunit: JJN09_22695; ethanolamine ammonia-lyase small subunit: eutC (JJN09_22700).
- CDP-diacylglycerol <=> Phosphatidylglycerophosphate. CDP-diacylglycerol + sn-Glycerol 3-phosphate <=> CMP + Phosphatidylglycerophosphate (R01801, EC 2.7.8.5). Catalysed by CDP-diacylglycerol---glycerol-3-phosphate 3-phosphatidyltransferase: pgsA (JJN09_04460).
- Cardiolipin <=> Phosphatidylglycerol. 2 Phosphatidylglycerol <=> Cardiolipin + Glycerol (R07390, EC 2.7.8.-). Catalysed by cardiolipin synthase A/B: JJN09_00830, cls (JJN09_19930), clsB (JJN09_22950).
- Cardiolipin <=> Phosphatidylglycerol. Phosphatidylglycerol + Phosphatidylethanolamine <=> Cardiolipin + Ethanolamine (R11062, EC 2.7.8.-). Catalysed by cardiolipin synthase C: family.
- D-Glucose 6-phosphate <=> D-Glucose. ATP + D-Glucose <=> ADP + D-Glucose 6-phosphate (R00299, EC 2.7.1.2). Catalysed by glucokinase: JJN09_14345.
- D-Glucose 6-phosphate <=> D-Fructose 6-phosphate (R00771, EC 5.3.1.9). Catalysed by glucose-6-phosphate isomerase: pgi.
- Glutathione <=> Cys-Gly. Glutathione + H2O <=> Cys-Gly + L-Glutamate (R00494, EC 3.4.19.13). Catalysed by gamma-glutamyltranspeptidase / glutathione hydrolase: JJN09_05605, ggt (JJN09_08875), ggt (JJN09_27900).
- Cys-Gly <=> Glycine + L-Cysteine. Cys-Gly + H2O <=> L-Cysteine + Glycine (R00899, EC 3.4.11.1, 3.4.11.2). Catalysed by leucyl aminopeptidase: JJN09_02385; aminopeptidase N: pepN (JJN09_11850).
- Glutathione <=> (5-L-Glutamyl)-L-amino acid. Glutathione + L-Amino acid <=> Cys-Gly + (5-L-Glutamyl)-L-amino acid (R01262, EC 2.3.2.2). Catalysed by gamma-glutamyltranspeptidase / glutathione hydrolase: JJN09_05605, ggt.
- Glutathione <=> R-S-Glutathione. RX + Glutathione <=> Halide + R-S-Glutathione (R03522, EC 2.5.1.18). Catalysed by glutathione S-transferase: gstA (JJN09_06995), JJN09_07600, JJN09_11350, JJN09_12885, JJN09_14080, JJN09_17040, JJN09_18920, JJN09_20050, JJN09_26685.
- R-S-Glutathione <=> R-S-Cysteinylglycine. R-S-Glutathione + H2O <=> R-S-Cysteinylglycine + L-Glutamate (R03916, EC 2.3.2.2). Catalysed by gamma-glutamyltranspeptidase / glutathione hydrolase: JJN09_05605, ggt.
- R-S-Cysteinylglycine <=> S-Substituted L-cysteine. R-S-Cysteinylglycine + H2O <=> S-Substituted L-cysteine + Glycine (R04951, EC 3.4.11.1, 3.4.11.2). Catalysed by leucyl aminopeptidase: JJN09_02385; aminopeptidase N: pepN.
- Glutathione disulfide <=> Glutathione. 2 Glutathione + NADP+ <=> Glutathione disulfide + NADPH + H+ (R00115, EC 1.8.1.7). Catalysed by glutathione reductase (NADPH): gorA (JJN09_04815).
- Glutathione <=> 5-Oxoproline + Cys-Gly. Glutathione <=> Cys-Gly + 5-Oxoproline (R11861, EC 4.3.2.7). Catalysed by glutathione-specific gamma-glutamylcyclotransferase: JJN09_07595, JJN09_18725.
- Glutathione disulfide <=> Glutathione. Hydrogen peroxide + 2 Glutathione <=> Glutathione disulfide + 2 H2O (R00274, EC 1.11.1.9). Catalysed by glutathione peroxidase: JJN09_02925, JJN09_18040, JJN09_24975.
- L-Fuculose 1-phosphate <=> Glycerone phosphate. L-Fuculose 1-phosphate <=> Glycerone phosphate + (S)-Lactaldehyde (R02262, EC 4.1.2.17). Catalysed by L-fuculose-phosphate aldolase: JJN09_00780.
- L-Fucose <=> L-Fucono-1,5-lactone. L-Fucose + NAD+ <=> L-Fucono-1,5-lactone + NADH + H+ (R08926, EC 1.1.1.122). Catalysed by D-threo-aldose 1-dehydrogenase: JJN09_08665.
- Nitroalkane <=> Nitrite. Ethylnitronate + Oxygen + Reduced FMN <=> Acetaldehyde + Nitrite + FMN + H2O (R00025, EC 1.13.12.16). Catalysed by nitronate monooxygenase: JJN09_04745, JJN09_20130.
- Peptide <=> L-Proline. Peptide + H2O <=> L-Proline + Peptide (R00135, EC 3.4.11.5). Catalysed by proline iminopeptidase: JJN09_09190, pip (JJN09_16625).
- 4-Hydroxy-2-oxoglutarate <=> Glyoxylate. 4-Hydroxy-2-oxoglutarate <=> Pyruvate + Glyoxylate (R00470, EC 4.1.3.42). Catalysed by 2-dehydro-3-deoxyphosphogluconate aldolase / (4S)-4-hydroxy-2-oxoglutarate aldolase: JJN09_14410.
- L-Asparagine <=> L-Aspartate. L-Asparagine + H2O <=> L-Aspartate + Ammonia (R00485, EC 3.5.1.1, 3.5.1.38). Catalysed by L-asparaginase: JJN09_19740; glutamin-(asparagin-)ase: JJN09_23655.
- Nitrile <=> Ammonia. Nitrile + 2 H2O <=> Carboxylate + Ammonia (R00540, EC 3.5.5.1). Catalysed by nitrilase: JJN09_06400.
- L-Asparagine <=> L-Aspartate. ATP + L-Aspartate + L-Glutamine + H2O <=> AMP + Diphosphate + L-Asparagine + L-Glutamate (R00578, EC 6.3.5.4). Catalysed by asparagine synthase (glutamine-hydrolysing): JJN09_17430.
- ITP <=> IMP. ITP + H2O <=> IMP + Diphosphate (R00720, EC 3.6.1.66). Catalysed by XTP/dITP diphosphohydrolase: rdgB; nucleoside triphosphate diphosphatase: mazG.
- ITP <=> IDP. ATP + IDP <=> ADP + ITP (R00722, EC 2.7.4.6). Catalysed by nucleoside-diphosphate kinase: ndk.
- Ethanol <=> Acetaldehyde. Ethanol + NADP+ <=> Acetaldehyde + NADPH + H+ (R00746, EC 1.1.1.2). Catalysed by alcohol/geraniol dehydrogenase (NADP+): JJN09_12755; alcohol dehydrogenase (NADP+): JJN09_12240, JJN09_17330.
- Ethanol <=> Acetaldehyde. Ethanol + NAD+ <=> Acetaldehyde + NADH + H+ (R00754, EC 1.1.1.1). Catalysed by S-(hydroxymethyl)glutathione dehydrogenase / alcohol dehydrogenase: JJN09_01735; alcohol dehydrogenase: yiaY.
- Mannitol <=> D-Fructose. Mannitol + NAD+ <=> D-Fructose + NADH + H+ (R00868, EC 1.1.1.67). Catalysed by mannitol 2-dehydrogenase: JJN09_06090.
- D-Ribose <=> D-Ribose 5-phosphate. ATP + D-Ribose <=> ADP + D-Ribose 5-phosphate (R01051, EC 2.7.1.15). Catalysed by ribokinase: rbsK (JJN09_23685).
- ADP-ribose <=> D-Ribose 5-phosphate. ADP-ribose + H2O <=> AMP + D-Ribose 5-phosphate (R01054, EC 3.6.1.13, 3.6.1.-). Catalysed by ADP-ribose diphosphatase: JJN09_16005; ADP compounds hydrolase: nudE (JJN09_25515).
- Butanal <=> Butanoyl-CoA. Butanal + CoA + NAD+ <=> Butanoyl-CoA + NADH + H+ (R01172, EC 1.2.1.10, 1.2.1.87). Catalysed by acetaldehyde/propanal dehydrogenase: JJN09_05430.
